Transport, Outer Membrane Porin in Escherichia coli (genome 562.33466) (part 1 of 2)
Subsystem of BiGGr 562_33466, a genome-scale metabolic model of Escherichia coli (genome 562.33466). It holds 268 reactions and 9 genes.
The model file names no subsystems; reactions are grouped by the subsystem or pathway that their identifiers have in BiGG, VMH, KEGG or MetaCyc, so a group may be only a fragment of its pathway.

- meso-2,6-diaminopimelic acid dizwitterion [extracellular space] ⇌ meso-2,6-diaminopimelic acid dizwitterion [periplasm]. meso-2,6-Diaminoheptanedioate transport via diffusion (extracellular to periplasm), encoded by DIPFPMMO_02836 or DIPFPMMO_03553 or DIPFPMMO_04012 or DIPFPMMO_00323.
- trans-3-coumarate [extracellular space] ⇌ trans-3-coumarate [periplasm]. 3-hydroxycinnamic acid transport via diffusion (extracellular to periplasm), encoded by DIPFPMMO_02836 or DIPFPMMO_03553 or DIPFPMMO_04012 or DIPFPMMO_00323.
- 3-(3-hydroxyphenyl)propanoate [extracellular space] ⇌ 3-(3-hydroxyphenyl)propanoate [periplasm]. 3-(3-hydroxyphenyl)propionate transport via diffusion (extracellular to periplasm), encoded by DIPFPMMO_03553 or DIPFPMMO_04012 or DIPFPMMO_00323 or DIPFPMMO_02836.
- acetate [extracellular space] ⇌ acetate [periplasm]. Acetate transport via diffusion (extracellular to periplasm), encoded by DIPFPMMO_02836 or DIPFPMMO_03553 or DIPFPMMO_04012 or DIPFPMMO_00323.
- acetaldehyde [extracellular space] ⇌ acetaldehyde [periplasm]. acetaldehyde transport via diffusion (extracellular to periplasm), encoded by DIPFPMMO_02836 or DIPFPMMO_03553 or DIPFPMMO_04012 or DIPFPMMO_00323.
- N-acetyl-D-mannosamine [extracellular space] ⇌ N-acetyl-D-mannosamine [periplasm]. N-acetyl-D-mannosamine transport via diffusion (extracellular to periplasm), encoded by DIPFPMMO_00323 or DIPFPMMO_02836 or DIPFPMMO_03553 or DIPFPMMO_04012.
- L-glutamate(1-) [extracellular space] ⇌ L-glutamate(1-) [periplasm]. L-glutamate transport via diffusion (extracellular to periplasm), encoded by DIPFPMMO_02836 or DIPFPMMO_03553 or DIPFPMMO_04012 or DIPFPMMO_00323.
- glycine [extracellular space] ⇌ glycine [periplasm]. Glycine transport via diffusion (extracellular to periplasm), encoded by DIPFPMMO_02836 or DIPFPMMO_03553 or DIPFPMMO_04012 or DIPFPMMO_00323.
- D-glyceraldehyde [extracellular space] ⇌ D-glyceraldehyde [periplasm]. Glyceraldehyde transport via diffusion (extracellular to periplasm), encoded by DIPFPMMO_02836 or DIPFPMMO_03553 or DIPFPMMO_04012 or DIPFPMMO_00323.
- glycine betaine [extracellular space] ⇌ glycine betaine [periplasm]. Glycine betaine transport via diffusion (extracellular to periplasm), encoded by DIPFPMMO_02836 or DIPFPMMO_03553 or DIPFPMMO_04012 or DIPFPMMO_00323.
- glycerol [extracellular space] ⇌ glycerol [periplasm]. glycerol transport via diffusion (extracellular to periplasm), encoded by DIPFPMMO_02836 or DIPFPMMO_03553 or DIPFPMMO_04012 or DIPFPMMO_00323.
- sn-glycerol 3-phosphate(2-) [extracellular space] ⇌ sn-glycerol 3-phosphate(2-) [periplasm]. Glycerol-3-phosphate transport via diffusion (extracellular to periplasm), encoded by DIPFPMMO_02836 or DIPFPMMO_03553 or DIPFPMMO_04012 or DIPFPMMO_00323.
- glycolate [extracellular space] ⇌ glycolate [periplasm]. glycolate transport via diffusion (extracellular to periplasm), encoded by DIPFPMMO_02836 or DIPFPMMO_03553 or DIPFPMMO_04012 or DIPFPMMO_00323.
- GTP(4-) [extracellular space] ⇌ GTP(4-) [periplasm]. GTP transport via diffusion (extracellular to periplasm), encoded by DIPFPMMO_04012 or DIPFPMMO_00323 or DIPFPMMO_02836 or DIPFPMMO_03553.
- hydron [extracellular space] ⇌ hydron [periplasm]. proton transport via diffusion (extracellular to periplasm), encoded by DIPFPMMO_02836 or DIPFPMMO_03553 or DIPFPMMO_04012 or DIPFPMMO_00323.
- dihydrogen [extracellular space] ⇌ dihydrogen [periplasm]. hydrogen transport via diffusion (extracellular to periplasm), encoded by DIPFPMMO_02836 or DIPFPMMO_03553 or DIPFPMMO_04012 or DIPFPMMO_00323.
- H2O [extracellular space] ⇌ H2O [periplasm]. H2O transport via diffusion (extracellular to periplasm), encoded by DIPFPMMO_02024 or DIPFPMMO_03983 or DIPFPMMO_03581 or DIPFPMMO_00323 or DIPFPMMO_02836 or DIPFPMMO_04012 or DIPFPMMO_03553.
- cadaverine(2+) [extracellular space] ⇌ cadaverine(2+) [periplasm]. 1,5-Diaminopentane transport via diffusion (extracellular to periplasm), encoded by DIPFPMMO_02836 or DIPFPMMO_03553 or DIPFPMMO_04012 or DIPFPMMO_00323.
- (S)-propane-1,2-diol [extracellular space] ⇌ (S)-propane-1,2-diol [periplasm]. (S)-Propane-1,2-diol transport via diffusion (extracellular to periplasm), encoded by DIPFPMMO_02836 or DIPFPMMO_03553 or DIPFPMMO_04012 or DIPFPMMO_00323.
- 2-dehydro-3-deoxy-D-gluconate [extracellular space] ⇌ 2-dehydro-3-deoxy-D-gluconate [periplasm]. 2-dehydro-3-deoxy-D-gluconate transport via diffusion (extracellular to periplasm), encoded by DIPFPMMO_02836 or DIPFPMMO_03553 or DIPFPMMO_04012 or DIPFPMMO_00323.
- aldehydo-D-galacturonate [extracellular space] ⇌ aldehydo-D-galacturonate [periplasm]. D-galacturonate transport via diffusion (extracellular to periplasm), encoded by DIPFPMMO_02836 or DIPFPMMO_03553 or DIPFPMMO_04012 or DIPFPMMO_00323.
- alpha-D-galactose [extracellular space] ⇌ alpha-D-galactose [periplasm]. D-galactose transport via diffusion (extracellular to periplasm), encoded by DIPFPMMO_02836 or DIPFPMMO_03553 or DIPFPMMO_04012 or DIPFPMMO_00323.
- galactarate(2-) [extracellular space] ⇌ galactarate(2-) [periplasm]. D-galactarte transport via diffusion (extracellular to periplasm), encoded by DIPFPMMO_02836 or DIPFPMMO_03553 or DIPFPMMO_04012 or DIPFPMMO_00323.
- D-galactonate [extracellular space] ⇌ D-galactonate [periplasm]. D-galactonate transport via diffusion (extracellular to periplasm), encoded by DIPFPMMO_02836 or DIPFPMMO_03553 or DIPFPMMO_04012 or DIPFPMMO_00323.
- galactitol [extracellular space] ⇌ galactitol [periplasm]. Galactitol transport via diffusion (extracellular to periplasm), encoded by DIPFPMMO_02836 or DIPFPMMO_03553 or DIPFPMMO_04012 or DIPFPMMO_00323.
- 2-ammonio-2-deoxy-D-glucopyranose [extracellular space] ⇌ 2-ammonio-2-deoxy-D-glucopyranose [periplasm]. D-glucosamine transport via diffusion (extracellular to periplasm), encoded by DIPFPMMO_02836 or DIPFPMMO_03553 or DIPFPMMO_04012 or DIPFPMMO_00323.
- 4-(trimethylammonio)butanoate [extracellular space] ⇌ 4-(trimethylammonio)butanoate [periplasm]. gamma-butyrobetaine transport via diffusion (extracellular to periplasm), encoded by DIPFPMMO_02836 or DIPFPMMO_03553 or DIPFPMMO_04012 or DIPFPMMO_00323.
- 3H-indole [extracellular space] ⇌ 3H-indole [periplasm]. Indole transport via diffusion (extracellular to periplasm), encoded by DIPFPMMO_02836 or DIPFPMMO_03553 or DIPFPMMO_04012 or DIPFPMMO_00323.
- (S)-lactate [extracellular space] ⇌ (S)-lactate [periplasm]. L-lactate transport via diffusion (extracellular to periplasm), encoded by DIPFPMMO_03553 or DIPFPMMO_04012 or DIPFPMMO_00323 or DIPFPMMO_02836.
- L-histidine zwitterion [extracellular space] ⇌ L-histidine zwitterion [periplasm]. L-histidine transport via diffusion (extracellular to periplasm), encoded by DIPFPMMO_02836 or DIPFPMMO_03553 or DIPFPMMO_04012 or DIPFPMMO_00323.
- hexanoate [extracellular space] ⇌ hexanoate [periplasm]. Hexanoate transport via diffusion (extracellular to periplasm), encoded by DIPFPMMO_02836 or DIPFPMMO_03553 or DIPFPMMO_04012 or DIPFPMMO_00323.
- hypoxanthine [extracellular space] ⇌ hypoxanthine [periplasm]. Hypoxanthine transport via diffusion (extracellular to periplasm), encoded by DIPFPMMO_00323 or DIPFPMMO_02836 or DIPFPMMO_03553 or DIPFPMMO_04012.
- L-idonate [extracellular space] ⇌ L-idonate [periplasm]. L-idonate transport via diffusion (extracellular to periplasm), encoded by DIPFPMMO_02836 or DIPFPMMO_03553 or DIPFPMMO_04012 or DIPFPMMO_00323.
- L-isoleucine zwitterion [extracellular space] ⇌ L-isoleucine zwitterion [periplasm]. L-isoleucine transport via diffusion (extracellular to periplasm), encoded by DIPFPMMO_02836 or DIPFPMMO_03553 or DIPFPMMO_04012 or DIPFPMMO_00323.
- myo-inositol [extracellular space] ⇌ myo-inositol [periplasm]. inositol transport via diffusion (extracellular to periplasm), encoded by DIPFPMMO_02836 or DIPFPMMO_03553 or DIPFPMMO_04012 or DIPFPMMO_00323.
- potassium(1+) [extracellular space] ⇌ potassium(1+) [periplasm]. potassium transport via diffusion (extracellular to periplasm), encoded by DIPFPMMO_02836 or DIPFPMMO_03553 or DIPFPMMO_04012 or DIPFPMMO_00323.
- D-glucarate(2-) [extracellular space] ⇌ D-glucarate(2-) [periplasm]. D-glucarate transport via diffusion (extracellular to periplasm), encoded by DIPFPMMO_02836 or DIPFPMMO_03553 or DIPFPMMO_04012 or DIPFPMMO_00323.
- D-gluconate [extracellular space] ⇌ D-gluconate [periplasm]. D-gluconate transport via diffusion (extracellular to periplasm), encoded by DIPFPMMO_02836 or DIPFPMMO_03553 or DIPFPMMO_04012 or DIPFPMMO_00323.
- D-glucopyranuronate [extracellular space] ⇌ D-glucopyranuronate [periplasm]. D-glucuronat transport via diffusion (extracellular to periplasm), encoded by DIPFPMMO_02836 or DIPFPMMO_03553 or DIPFPMMO_04012 or DIPFPMMO_00323.
- L-glutamine [extracellular space] ⇌ L-glutamine [periplasm]. L-glutamine transport via diffusion (extracellular to periplasm), encoded by DIPFPMMO_03553 or DIPFPMMO_04012 or DIPFPMMO_00323 or DIPFPMMO_02836.
- dioxygen [extracellular space] ⇌ dioxygen [periplasm]. oxygen transport via diffusion (extracellular to periplasm), encoded by DIPFPMMO_02836 or DIPFPMMO_03553 or DIPFPMMO_04012 or DIPFPMMO_00323.
- octanoate [extracellular space] ⇌ octanoate [periplasm]. Octanoate transport via diffusion (extracellular to periplasm), encoded by DIPFPMMO_02836 or DIPFPMMO_03553 or DIPFPMMO_04012 or DIPFPMMO_00323.
- (R)-lactate [extracellular space] ⇌ (R)-lactate [periplasm]. D-lactate transport via diffusion (extracellular to periplasm), encoded by DIPFPMMO_02836 or DIPFPMMO_03553 or DIPFPMMO_04012 or DIPFPMMO_00323.
- L-ornithinium(1+) [extracellular space] ⇌ L-ornithinium(1+) [periplasm]. ornithine transport via diffusion (extracellular to periplasm), encoded by DIPFPMMO_02836 or DIPFPMMO_03553 or DIPFPMMO_04012 or DIPFPMMO_00323.
- fructosyllysine(1+) [extracellular space] ⇌ fructosyllysine(1+) [periplasm]. fructoselysine transporter via diffusion (extracellular), encoded by DIPFPMMO_02836 or DIPFPMMO_03553 or DIPFPMMO_04012 or DIPFPMMO_00323.
- D-glucopyranose [extracellular space] → D-glucopyranose [periplasm]. glucose transport via diffusion (extracellular to periplasm), encoded by DIPFPMMO_02201.
- L-aspartate(1-) [extracellular space] ⇌ L-aspartate(1-) [periplasm]. L-aspartate transport via diffusion (extracellular to periplasm), encoded by DIPFPMMO_02836 or DIPFPMMO_03553 or DIPFPMMO_04012 or DIPFPMMO_00323.
- L-phenylalanine zwitterion [extracellular space] ⇌ L-phenylalanine zwitterion [periplasm]. L-phenylalanine transport via diffusion (extracellular to periplasm), encoded by DIPFPMMO_02836 or DIPFPMMO_03553 or DIPFPMMO_04012 or DIPFPMMO_00323.
- phosphate [extracellular space] ⇌ phosphate [periplasm]. phosphate transport via diffusion (extracellular to periplasm), encoded by DIPFPMMO_02836 or DIPFPMMO_03553 or DIPFPMMO_04012 or DIPFPMMO_00323.
- L-rhamnopyranose [extracellular space] ⇌ L-rhamnopyranose [periplasm]. L-rhamnose transport via diffusion (extracellular to periplasm), encoded by DIPFPMMO_02836 or DIPFPMMO_00323 or DIPFPMMO_03553 or DIPFPMMO_04012.
- lactose [extracellular space] ⇌ lactose [periplasm]. Lactose transport via diffusion (extracellular to periplasm), encoded by DIPFPMMO_02836 or DIPFPMMO_03553 or DIPFPMMO_04012 or DIPFPMMO_00323.
- L-leucine zwitterion [extracellular space] ⇌ L-leucine zwitterion [periplasm]. L-leucine transport via diffusion (extracellular to periplasm), encoded by DIPFPMMO_02836 or DIPFPMMO_03553 or DIPFPMMO_04012 or DIPFPMMO_00323.
- L-lysinium(1+) [extracellular space] ⇌ L-lysinium(1+) [periplasm]. L-lysine transport via diffusion (extracellular to periplasm), encoded by DIPFPMMO_02836 or DIPFPMMO_03553 or DIPFPMMO_04012 or DIPFPMMO_00323.
- L-lyxopyranose [extracellular space] ⇌ L-lyxopyranose [periplasm]. L-Lyxose transport via diffusion (extracellular to periplasm), encoded by DIPFPMMO_02836 or DIPFPMMO_03553 or DIPFPMMO_04012 or DIPFPMMO_00323.
- D-mannopyranose [extracellular space] ⇌ D-mannopyranose [periplasm]. D-mannose transport via diffusion (extracellular to periplasm), encoded by DIPFPMMO_02836 or DIPFPMMO_03553 or DIPFPMMO_04012 or DIPFPMMO_00323.
- alpha-D-mannose 6-phosphate(2-) [extracellular space] ⇌ alpha-D-mannose 6-phosphate(2-) [periplasm]. Mannose 6-phosphate transport via diffusion (extracellular to periplasm), encoded by DIPFPMMO_00323 or DIPFPMMO_02836 or DIPFPMMO_03553 or DIPFPMMO_04012.
- melibiose [extracellular space] ⇌ melibiose [periplasm]. melibiose transport via diffusion (extracellular to periplasm), encoded by DIPFPMMO_02836 or DIPFPMMO_03553 or DIPFPMMO_04012 or DIPFPMMO_00323.
- dimethyl sulfoxide [extracellular space] ⇌ dimethyl sulfoxide [periplasm]. Dimethyl sulfoxide transport via diffusion (extracellular to periplasm), encoded by DIPFPMMO_02836 or DIPFPMMO_03553 or DIPFPMMO_04012 or DIPFPMMO_00323.
- beta-D-fructofuranose [extracellular space] ⇌ beta-D-fructofuranose [periplasm]. D-fructose transport via diffusion (extracellular to periplasm), encoded by DIPFPMMO_02836 or DIPFPMMO_03553 or DIPFPMMO_04012 or DIPFPMMO_00323.
- alpha-L-fucose [extracellular space] ⇌ alpha-L-fucose [periplasm]. L-fucose transport via diffusion (extracellular to periplasm), encoded by DIPFPMMO_02836 or DIPFPMMO_03553 or DIPFPMMO_04012 or DIPFPMMO_00323.
- fumarate(2-) [extracellular space] ⇌ fumarate(2-) [periplasm]. Fumarate transport via diffusion (extracellular to periplasm), encoded by DIPFPMMO_02836 or DIPFPMMO_03553 or DIPFPMMO_04012 or DIPFPMMO_00323.
- iron(2+) [extracellular space] ⇌ iron(2+) [periplasm]. iron (II) transport via diffusion (extracellular to periplasm), encoded by DIPFPMMO_04012 or DIPFPMMO_00323 or DIPFPMMO_02836 or DIPFPMMO_03553.
- NMN(-) [extracellular space] ⇌ NMN(-) [periplasm]. NMN transport via diffusion (extracellular to periplasm), encoded by DIPFPMMO_02836 or DIPFPMMO_03553 or DIPFPMMO_04012 or DIPFPMMO_00323.
- nitrite [extracellular space] ⇌ nitrite [periplasm]. nitrite transport via diffusion (extracellular to periplasm), encoded by DIPFPMMO_02836 or DIPFPMMO_03553 or DIPFPMMO_04012 or DIPFPMMO_00323.
- 2',3'-cyclic AMP(1-) [extracellular space] ⇌ 2',3'-cyclic AMP(1-) [periplasm]. 23cAMP transport via diffusion (extracellular to periplasm), encoded by DIPFPMMO_02836 or DIPFPMMO_03553 or DIPFPMMO_04012 or DIPFPMMO_00323.
- 2',3'-cyclic CMP(1-) [extracellular space] ⇌ 2',3'-cyclic CMP(1-) [periplasm]. 23cCMP transport via diffusion (extracellular to periplasm), encoded by DIPFPMMO_02836 or DIPFPMMO_03553 or DIPFPMMO_04012 or DIPFPMMO_00323.
- 2',3'-cyclic UMP(1-) [extracellular space] ⇌ 2',3'-cyclic UMP(1-) [periplasm]. 23cUMP transport via diffusion (extracellular to periplasm), encoded by DIPFPMMO_02836 or DIPFPMMO_03553 or DIPFPMMO_04012 or DIPFPMMO_00323.
- 2',3'-cyclic GMP(1-) [extracellular space] ⇌ 2',3'-cyclic GMP(1-) [periplasm]. 23cGMP transport via diffusion (extracellular to periplasm), encoded by DIPFPMMO_02836 or DIPFPMMO_03553 or DIPFPMMO_04012 or DIPFPMMO_00323.
- 3'-AMP(2-) [extracellular space] ⇌ 3'-AMP(2-) [periplasm]. 3AMP transport via diffusion (extracellular to periplasm), encoded by DIPFPMMO_02836 or DIPFPMMO_03553 or DIPFPMMO_04012 or DIPFPMMO_00323.
- 3'-CMP(2-) [extracellular space] ⇌ 3'-CMP(2-) [periplasm]. 3CMP transport via diffusion (extracellular to periplasm), encoded by DIPFPMMO_02836 or DIPFPMMO_03553 or DIPFPMMO_04012 or DIPFPMMO_00323.
- GDP(3-) [extracellular space] ⇌ GDP(3-) [periplasm]. GDP transport via diffusion (extracellular to periplasm), encoded by DIPFPMMO_03553 or DIPFPMMO_04012 or DIPFPMMO_00323 or DIPFPMMO_02836.
- trimethylammonium [extracellular space] ⇌ trimethylammonium [periplasm]. Trimethylamine transport via diffusion (extracellular to periplasm), encoded by DIPFPMMO_02836 or DIPFPMMO_03553 or DIPFPMMO_04012 or DIPFPMMO_00323.
- trimethylamine N-oxide [extracellular space] ⇌ trimethylamine N-oxide [periplasm]. Trimethylamine N-oxide transport via diffusion (extracellular to periplasm), encoded by DIPFPMMO_02836 or DIPFPMMO_03553 or DIPFPMMO_04012 or DIPFPMMO_00323.
- alpha,alpha-trehalose [extracellular space] ⇌ alpha,alpha-trehalose [periplasm]. trehalose transport via diffusion (extracellular to periplasm), encoded by DIPFPMMO_02836 or DIPFPMMO_03553 or DIPFPMMO_04012 or DIPFPMMO_00323.
- L-tryptophan zwitterion [extracellular space] ⇌ L-tryptophan zwitterion [periplasm]. L-tryptophan transport via diffusion (extracellular to periplasm), encoded by DIPFPMMO_02836 or DIPFPMMO_03553 or DIPFPMMO_04012 or DIPFPMMO_00323.
- (R)-pantothenate [extracellular space] ⇌ (R)-pantothenate [periplasm]. Pantothenate transport via diffusion (extracellular to periplasm), encoded by DIPFPMMO_02836 or DIPFPMMO_03553 or DIPFPMMO_04012 or DIPFPMMO_00323.
- L-tyrosine [extracellular space] ⇌ L-tyrosine [periplasm]. L-tyrosine transport via diffusion (extracellular to periplasm), encoded by DIPFPMMO_02836 or DIPFPMMO_03553 or DIPFPMMO_04012 or DIPFPMMO_00323.
- uracil [extracellular space] ⇌ uracil [periplasm]. uracil transport via diffusion (extracellular to periplasm), encoded by DIPFPMMO_02836 or DIPFPMMO_03553 or DIPFPMMO_04012 or DIPFPMMO_00323.
- carbamimidic acid [extracellular space] ⇌ carbamimidic acid [periplasm]. Urea transport via diffusion (extracellular to periplasm), encoded by DIPFPMMO_02836 or DIPFPMMO_03553 or DIPFPMMO_04012 or DIPFPMMO_00323.
- ethanesulfonate [extracellular space] ⇌ ethanesulfonate [periplasm]. ethanesulfonate transport via diffusion (extracellular to periplasm), encoded by DIPFPMMO_02836 or DIPFPMMO_03553 or DIPFPMMO_04012 or DIPFPMMO_00323.
- butane-1-sulfonate [extracellular space] ⇌ butane-1-sulfonate [periplasm]. butanesulfonate transport via diffusion (extracellular to periplasm), encoded by DIPFPMMO_02836 or DIPFPMMO_03553 or DIPFPMMO_04012 or DIPFPMMO_00323.
- (R)-lipoic acid [extracellular space] ⇌ (R)-lipoic acid [periplasm]. lipoate transport via diffusion (extracellular to periplasm), encoded by DIPFPMMO_04012 or DIPFPMMO_00323 or DIPFPMMO_03553 or DIPFPMMO_02836.
- L-valine zwitterion [extracellular space] ⇌ L-valine zwitterion [periplasm]. L-valine transport via diffusion (extracellular to periplasm), encoded by DIPFPMMO_02836 or DIPFPMMO_03553 or DIPFPMMO_04012 or DIPFPMMO_00323.
- 7H-xanthine [extracellular space] ⇌ 7H-xanthine [periplasm]. xanthine transport via diffusion (extracellular to periplasm), encoded by DIPFPMMO_02836 or DIPFPMMO_03553 or DIPFPMMO_04012 or DIPFPMMO_00323.
- D-xylopyranose [extracellular space] ⇌ D-xylopyranose [periplasm]. D-xylose transport via diffusion (extracellular to periplasm), encoded by DIPFPMMO_02836 or DIPFPMMO_03553 or DIPFPMMO_04012 or DIPFPMMO_00323.
- 3-phenylpropionate [extracellular space] ⇌ 3-phenylpropionate [periplasm]. 3-phenylpropionate transport via diffusion (extracellular to periplasm), encoded by DIPFPMMO_02836 or DIPFPMMO_03553 or DIPFPMMO_04012 or DIPFPMMO_00323.
- gamma-aminobutyric acid [extracellular space] ⇌ gamma-aminobutyric acid [periplasm]. 4-aminobutyrate transport via diffusion (extracellular to periplasm), encoded by DIPFPMMO_02836 or DIPFPMMO_03553 or DIPFPMMO_04012 or DIPFPMMO_00323.
- hydrogenphosphite [extracellular space] ⇌ hydrogenphosphite [periplasm]. Phosphonate transport via diffusion (extracellular to periplasm), encoded by DIPFPMMO_02836 or DIPFPMMO_03553 or DIPFPMMO_04012 or DIPFPMMO_00323.
- beta-D-galactose [extracellular space] ⇌ beta-D-galactose [periplasm]. beta D-galactose transport via diffusion (extracellular to periplasm), encoded by DIPFPMMO_00323 or DIPFPMMO_02836 or DIPFPMMO_03553 or DIPFPMMO_04012.
- 1,4-butanediammonium [extracellular space] ⇌ 1,4-butanediammonium [periplasm]. putrescine transport via diffusion (extracellular to periplasm), encoded by DIPFPMMO_02836 or DIPFPMMO_03553 or DIPFPMMO_04012 or DIPFPMMO_00323.
- pyruvate [extracellular space] ⇌ pyruvate [periplasm]. pyruvate transport via diffusion (extracellular to periplasm), encoded by DIPFPMMO_02836 or DIPFPMMO_03553 or DIPFPMMO_04012 or DIPFPMMO_00323.
- sulfonatoacetate [extracellular space] ⇌ sulfonatoacetate [periplasm]. sulfoaceate transport via diffusion (extracellular to periplasm), encoded by DIPFPMMO_04012 or DIPFPMMO_00323 or DIPFPMMO_02836 or DIPFPMMO_03553.
- D-serine [extracellular space] ⇌ D-serine [periplasm]. D-serine transport via diffusion (extracellular to periplasm), encoded by DIPFPMMO_02836 or DIPFPMMO_03553 or DIPFPMMO_04012 or DIPFPMMO_00323.
- L-serine [extracellular space] ⇌ L-serine [periplasm]. L-serine transport via diffusion (extracellular to periplasm), encoded by DIPFPMMO_02836 or DIPFPMMO_03553 or DIPFPMMO_04012 or DIPFPMMO_00323.
- nitric oxide [extracellular space] ⇌ nitric oxide [periplasm]. nitric oxide transport via diffusion (extracellular to periplasm), encoded by DIPFPMMO_02836 or DIPFPMMO_03553 or DIPFPMMO_04012 or DIPFPMMO_00323.
- dinitrogen oxide [extracellular space] ⇌ dinitrogen oxide [periplasm]. nitrious oxide transport via diffusion (extracellular to periplasm), encoded by DIPFPMMO_02836 or DIPFPMMO_03553 or DIPFPMMO_04012 or DIPFPMMO_00323.
- 2-phenylethanaminium [extracellular space] ⇌ 2-phenylethanaminium [periplasm]. phenethylamine transport via diffusion (extracellular to periplasm), encoded by DIPFPMMO_02836 or DIPFPMMO_03553 or DIPFPMMO_04012 or DIPFPMMO_00323.
- phenylacetaldehyde [extracellular space] ⇌ phenylacetaldehyde [periplasm]. phenethylacetaldehyde transport via diffusion (extracellular to periplasm), encoded by DIPFPMMO_02836 or DIPFPMMO_03553 or DIPFPMMO_04012 or DIPFPMMO_00323.
- N-acetyl-alpha-D-galactosamine 1-phosphate(2-) [extracellular space] ⇌ N-acetyl-alpha-D-galactosamine 1-phosphate(2-) [periplasm]. N-acetyl-D-galactosamine 1-phosphate transport via diffusion (extracellular to periplasm), encoded by DIPFPMMO_02836 or DIPFPMMO_03553 or DIPFPMMO_04012 or DIPFPMMO_00323.
- N-acetyl-alpha-D-galactosamine [extracellular space] ⇌ N-acetyl-alpha-D-galactosamine [periplasm]. N-acetyl-D-galactosamine transport via diffusion (extracellular to periplasm), encoded by DIPFPMMO_02836 or DIPFPMMO_03553 or DIPFPMMO_04012 or DIPFPMMO_00323.
- 1-phosphonato-alpha-D-glucuronate(3-) [extracellular space] ⇌ 1-phosphonato-alpha-D-glucuronate(3-) [periplasm]. D-glucuronate 1-phosphate transport via diffusion (extracellular to periplasm), encoded by DIPFPMMO_02836 or DIPFPMMO_03553 or DIPFPMMO_04012 or DIPFPMMO_00323.
- UDP-alpha-D-glucuronate(3-) [extracellular space] ⇌ UDP-alpha-D-glucuronate(3-) [periplasm]. UDP-D-glucuronate transport via diffusion (extracellular to periplasm), encoded by DIPFPMMO_02836 or DIPFPMMO_03553 or DIPFPMMO_04012 or DIPFPMMO_00323.
- isethionate [extracellular space] ⇌ isethionate [periplasm]. isethionate transport via diffusion (extracellular to periplasm), encoded by DIPFPMMO_02836 or DIPFPMMO_03553 or DIPFPMMO_04012 or DIPFPMMO_00323.
- UDP-alpha-D-glucose(2-) [extracellular space] ⇌ UDP-alpha-D-glucose(2-) [periplasm]. UDPglucose transport via diffusion (extracellular to periplasm), encoded by DIPFPMMO_02836 or DIPFPMMO_03553 or DIPFPMMO_04012 or DIPFPMMO_00323.
- UDP-alpha-D-galactose(2-) [extracellular space] ⇌ UDP-alpha-D-galactose(2-) [periplasm]. UDPgalactose transport via diffusion (extracellular to periplasm), encoded by DIPFPMMO_03553 or DIPFPMMO_04012 or DIPFPMMO_00323 or DIPFPMMO_02836.
- N-acetyl-alpha-D-glucosamine 1-phosphate(2-) [extracellular space] ⇌ N-acetyl-alpha-D-glucosamine 1-phosphate(2-) [periplasm]. N-acetyl-D-glucosamine 1-phosphate transport via diffusion (extracellular to periplasm), encoded by DIPFPMMO_02836 or DIPFPMMO_03553 or DIPFPMMO_04012 or DIPFPMMO_00323.
- UDP-N-acetyl-alpha-D-glucosamine(2-) [extracellular space] ⇌ UDP-N-acetyl-alpha-D-glucosamine(2-) [periplasm]. UDP-N-acetyl-D-glucosamine transport via diffusion (extracellular to periplasm), encoded by DIPFPMMO_02836 or DIPFPMMO_03553 or DIPFPMMO_04012 or DIPFPMMO_00323.
- UDP-N-acetyl-alpha-D-galactosamine(2-) [extracellular space] ⇌ UDP-N-acetyl-alpha-D-galactosamine(2-) [periplasm]. UDP-N-acetyl-D-galactosamine transport via diffusion (extracellular to periplasm), encoded by DIPFPMMO_02836 or DIPFPMMO_03553 or DIPFPMMO_04012 or DIPFPMMO_00323.
- hydrogen cyanide [extracellular space] ⇌ hydrogen cyanide [periplasm]. Cyanide transport via diffusion (extracellular to periplasm), encoded by DIPFPMMO_02836 or DIPFPMMO_03553 or DIPFPMMO_04012 or DIPFPMMO_00323.
- sulfite [extracellular space] ⇌ sulfite [periplasm]. sulfite transport via diffusion (extracellular to periplasm), encoded by DIPFPMMO_02836 or DIPFPMMO_03553 or DIPFPMMO_04012 or DIPFPMMO_00323.
- thiocyanate [extracellular space] ⇌ thiocyanate [periplasm]. Thiocyanate transport via diffusion (extracellular to periplasm), encoded by DIPFPMMO_02836 or DIPFPMMO_03553 or DIPFPMMO_04012 or DIPFPMMO_00323.
- L-methionine (S)-S-oxide [extracellular space] ⇌ L-methionine (S)-S-oxide [periplasm]. L-methionine S-oxide diffusion (extracellular), encoded by DIPFPMMO_02836 or DIPFPMMO_03553 or DIPFPMMO_04012 or DIPFPMMO_00323.
- L-methionine (R)-S-oxide [extracellular space] ⇌ L-methionine (R)-S-oxide [periplasm]. L-methionine R-oxide diffusion (extracellular), encoded by DIPFPMMO_02836 or DIPFPMMO_03553 or DIPFPMMO_04012 or DIPFPMMO_00323.
- 3'-UMP(2-) [extracellular space] ⇌ 3'-UMP(2-) [periplasm]. 3UMP transport via diffusion (extracellular to periplasm), encoded by DIPFPMMO_02836 or DIPFPMMO_03553 or DIPFPMMO_04012 or DIPFPMMO_00323.
- methanesulfonate [extracellular space] ⇌ methanesulfonate [periplasm]. methanesulfonate transport via diffusion (extracellular to periplasm), encoded by DIPFPMMO_02836 or DIPFPMMO_03553 or DIPFPMMO_04012 or DIPFPMMO_00323.
- guanosine 3'-monophosphate(2-) [extracellular space] ⇌ guanosine 3'-monophosphate(2-) [periplasm]. 3GMP transport via diffusion (extracellular to periplasm), encoded by DIPFPMMO_02836 or DIPFPMMO_03553 or DIPFPMMO_04012 or DIPFPMMO_00323.
- sulfate [extracellular space] ⇌ sulfate [periplasm]. sulfate transport via diffusion (extracellular to periplasm), encoded by DIPFPMMO_02836 or DIPFPMMO_03553 or DIPFPMMO_04012 or DIPFPMMO_00323.
- dopaminium(1+) [extracellular space] ⇌ dopaminium(1+) [periplasm]. dopamine transport via diffusion (extracellular to periplasm), encoded by DIPFPMMO_02836 or DIPFPMMO_03553 or DIPFPMMO_04012 or DIPFPMMO_00323.
- (4-hydroxyphenyl)acetaldehyde [extracellular space] ⇌ (4-hydroxyphenyl)acetaldehyde [periplasm]. 4-hydroxyphenylacetaldehyde transport via diffusion (extracellular to periplasm), encoded by DIPFPMMO_02836 or DIPFPMMO_03553 or DIPFPMMO_04012 or DIPFPMMO_00323.
- spermidine(3+) [extracellular space] ⇌ spermidine(3+) [periplasm]. spermidine transport via diffusion (extracellular to periplasm), encoded by DIPFPMMO_00323 or DIPFPMMO_02836 or DIPFPMMO_03553 or DIPFPMMO_04012.
- ethanolaminium(1+) [extracellular space] ⇌ ethanolaminium(1+) [periplasm]. ethanolamine transport via diffusion (extracellular), encoded by DIPFPMMO_02836 or DIPFPMMO_03553 or DIPFPMMO_04012 or DIPFPMMO_00323.
- sn-glycero-3-phosphoserine(1-) [extracellular space] ⇌ sn-glycero-3-phosphoserine(1-) [periplasm]. glycerophosphserine transport via diffusion (extracellular to periplasm), encoded by DIPFPMMO_02836 or DIPFPMMO_03553 or DIPFPMMO_04012 or DIPFPMMO_00323.
- succinate(2-) [extracellular space] ⇌ succinate(2-) [periplasm]. succinate transport via diffusion (extracellular to periplasm), encoded by DIPFPMMO_02836 or DIPFPMMO_03553 or DIPFPMMO_04012 or DIPFPMMO_00323.
- sucrose [extracellular space] ⇌ sucrose [periplasm]. sucrose transport transport via diffusion (extracellular to periplasm), encoded by DIPFPMMO_02836 or DIPFPMMO_03553 or DIPFPMMO_04012 or DIPFPMMO_00323.
- glycerol 2-phosphate(2-) [extracellular space] ⇌ glycerol 2-phosphate(2-) [periplasm]. Glycerol-2-phosphate transport via diffusion (extracellular to periplasm), encoded by DIPFPMMO_02836 or DIPFPMMO_03553 or DIPFPMMO_04012 or DIPFPMMO_00323.
- O-phosphonato-L-serine(2-) [extracellular space] ⇌ O-phosphonato-L-serine(2-) [periplasm]. phospho-L-serine transport via diffusion (extracellular to periplasm), encoded by DIPFPMMO_02836 or DIPFPMMO_03553 or DIPFPMMO_04012 or DIPFPMMO_00323.
- L-tartrate(2-) [extracellular space] ⇌ L-tartrate(2-) [periplasm]. Tartrate transport via diffusion (extracellular to periplasm), encoded by DIPFPMMO_02836 or DIPFPMMO_03553 or DIPFPMMO_04012 or DIPFPMMO_00323.
- D-ribofuranose 5-phosphate(2-) [extracellular space] ⇌ D-ribofuranose 5-phosphate(2-) [periplasm]. Ribose 5-phosphate transport via diffusion (extracellular to periplasm), encoded by DIPFPMMO_02836 or DIPFPMMO_03553 or DIPFPMMO_04012 or DIPFPMMO_00323.
- O-phosphonato-L-threonine(2-) [extracellular space] ⇌ O-phosphonato-L-threonine(2-) [periplasm]. phospho-L-threonine transport via diffusion (extracellular to periplasm), encoded by DIPFPMMO_02836 or DIPFPMMO_03553 or DIPFPMMO_04012 or DIPFPMMO_00323.
- O(4)-phosphonatotyrosine(2-) [extracellular space] ⇌ O(4)-phosphonatotyrosine(2-) [periplasm]. phopho-L-tyrosine transport via diffusion (extracellular to periplasm), encoded by DIPFPMMO_02836 or DIPFPMMO_03553 or DIPFPMMO_04012 or DIPFPMMO_00323.
- taurine [extracellular space] ⇌ taurine [periplasm]. taurine transport via diffusion (extracellular to periplasm), encoded by DIPFPMMO_02836 or DIPFPMMO_03553 or DIPFPMMO_04012 or DIPFPMMO_00323.
- L-threonine zwitterion [extracellular space] ⇌ L-threonine zwitterion [periplasm]. L-threonine transport via diffusion (extracellular to periplasm), encoded by DIPFPMMO_02836 or DIPFPMMO_03553 or DIPFPMMO_04012 or DIPFPMMO_00323.
- thymidine [extracellular space] ⇌ thymidine [periplasm]. thymidine transport via diffusion (extracellular to periplasm), encoded by DIPFPMMO_02836 or DIPFPMMO_03553 or DIPFPMMO_04012 or DIPFPMMO_00323.
- citrate(3-) [extracellular space] ⇌ citrate(3-) [periplasm]. citrate transport via diffusion (extracellular to periplasm), encoded by DIPFPMMO_02836 or DIPFPMMO_03553 or DIPFPMMO_04012 or DIPFPMMO_00323.